Terpenoid backbone biosynthesis in Saccharomyces cerevisiae S288C
Subsystem of The Consensus Genome-Scale Metabolic Model of Yeast (hongzhonglu/digital_cell_course), a genome-scale metabolic model of Saccharomyces cerevisiae S288C. It holds 15 reactions and 12 genes.

- 4-hydroxybenzoate + nonaprenyl diphosphate -> diphosphate + nonaprenyl 4-hydroxybenzoate in the cytoplasm. CAAX farnesyltransferase (EC 2.5.1.58), encoded by RAM1 and RAM2. PMID 1763050. model.S(601,221) curated (PR #222) | rxnDirection curated (PR #227)
- acetoacetyl-CoA + acetyl-CoA + H2O -> 3-hydroxy-3-methylglutaryl-CoA + CoA + H+ in the cytoplasm. hydroxymethylglutaryl CoA synthase (EC 2.3.3.10), encoded by ERG13. alternative MetaNetX ID MNXR100660 (PR #220)
- 3-hydroxy-3-methylglutaryl-CoA + 2 H+ + 2 NADPH -> (R)-mevalonate + CoA + 2 NADP(+) in the cytoplasm. hydroxymethylglutaryl CoA reductase (EC 1.1.1.34), encoded by HMG2 or HMG1. alternative MetaNetX ID MNXR100659 (PR #220)
- (R)-mevalonate + ATP -> (R)-5-phosphomevalonic acid + ADP + H+ in the cytoplasm. mevalonate kinase (atp) (EC 2.7.1.36), encoded by ERG12.
- (R)-5-phosphomevalonic acid + ATP -> (R)-5-diphosphomevalonic acid + ADP in the cytoplasm. phosphomevalonate kinase (EC 2.7.4.2), encoded by ERG8.
- (R)-5-diphosphomevalonic acid + ATP -> ADP + CO2 + isopentenyl diphosphate + phosphate in the cytoplasm. mevalonate pyrophoshate decarboxylase (EC 4.1.1.33), encoded by MVD1.
- isopentenyl diphosphate + prenyl diphosphate(3-) -> diphosphate + geranyl diphosphate in the cytoplasm. dimethylallyltranstransferase (EC 2.5.1.1, 2.5.1.10), encoded by ERG20.
- geranyl diphosphate + isopentenyl diphosphate -> farnesyl diphosphate + diphosphate in the cytoplasm. geranyltranstransferase (EC 2.5.1.1, 2.5.1.10), encoded by ERG20.
- isopentenyl diphosphate <-> prenyl diphosphate(3-) in the cytoplasm. isopentenyl-diphosphate D-isomerase (EC 5.3.3.2), encoded by IDI1.
- (R)-mevalonate + CTP -> (R)-5-phosphomevalonic acid + CDP + H+ in the cytoplasm. mevalonate kinase (ctp) (EC 2.7.1.36), encoded by ERG12.
- (R)-mevalonate + GTP -> (R)-5-phosphomevalonic acid + GDP + H+ in the cytoplasm. mevalonate kinase (gtp) (EC 2.7.1.36), encoded by ERG12.
- (R)-mevalonate + UTP -> (R)-5-phosphomevalonic acid + H+ + UDP in the cytoplasm. mevalonate kinase (UTP) (EC 2.7.1.36), encoded by ERG12.
- acetoacetyl-CoA + acetyl-CoA + H2O -> 3-hydroxy-3-methylglutaryl-CoA + CoA + H+ in the mitochondrion. hydroxymethylglutaryl CoA synthase (EC 2.3.3.10), encoded by ERG13.
- isopentenyl diphosphate + pentaprenyl diphosphate -> diphosphate + hexaprenyl diphosphate in the mitochondrion. trans-pentaprenyltranstransferase (EC 2.5.1.-), encoded by COQ1. PMID 2198286.
- S-adenosyl-L-methionine + Protein C-terminal S-farnesyl-L-cysteine <-> S-adenosyl-L-homocysteine + Protein C-terminal S-farnesyl-L-cysteine methyl ester in the cytoplasm. S-Adenosyl-L-methionine:protein-C-terminal-S-farnesyl-L-cysteine O-methyltransferase (EC 2.1.1.100), encoded by STE14. added after new annotation (PR #142)